One subsystem of filtered-Reactions.tbl (DriesClose/Validation-PaRMMoSaHN), a genome-scale metabolic model of an organism or community that the file does not name: 3 reactions and 2 genes.

reaction | equation | compartment | EC | gene rule | PMID
Formate:tetrahydrofolate ligase (ADP-forming) | ATP + Formate + Tetrahydrofolate → Phosphate + ADP + 10-Formyltetrahydrofolate | cytosol | 6.3.4.3 | MAHDIM_05765 | -
5,10-Methenyltetrahydrofolate 5-hydrolase(decyclizing) | H2O + 5-10-Methenyltetrahydrofolate ⇌ H+ + 10-Formyltetrahydrofolate | cytosol | 3.5.4.9 | MAHDIM_05015 | -
5,10-methylenetetrahydrofolate:NADP+ oxidoreductase | NADP + 5-10-Methylenetetrahydrofolate ⇌ NADPH + 5-10-Methenyltetrahydrofolate | cytosol | 1.5.1.5 | MAHDIM_05015 | -

Genes: MAHDIM_05765, MAHDIM_05015

Subsystem: formate assimilation into 5,10-methylenetetrahydrofolate